Tyrosine metabolism in Bacteroides thetaiotaomicron CL09T03C10
Subsystem of AGORA2 Bacteroides thetaiotaomicron CL09T03C10, a genome-scale metabolic model of Bacteroides thetaiotaomicron CL09T03C10, version 2.01. It holds 5 reactions and 9 genes.

- L-Arogenate + NAD+ <-> CO2 + NADH + L-tyrosine in the cytosol. Arogenate dehydrogenase (NAD+) (EC 1.3.1.43), encoded by 997888.3.4034_24.peg. MetaNetX MNXR7251.
- S-Adenosyl-L-methionine + NADPH + L-tyrosine <-> 5-Deoxyadenosine + H+ + Iminoglycine + L-methionine + NADP+ + p-Cresol in the cytosol. 2-iminoacetate synthase, encoded by 997888.3.2610.peg or 997888.3.909.peg.
- 2-Oxoglutarate + L-tyrosine <-> 3-(4-hydroxyphenyl)pyruvate + L-glutamate in the cytosol. Tyrosine Transaminase (EC 2.6.1.1, 2.6.1.5, 2.6.1.57, 2.6.1.9), encoded by 997888.3.3100_21.peg or 997888.3.3291_21.peg or 997888.3.4032_16_21.peg or 997888.3.4032_16_21.peg or 997888.3.485_20.peg or 997888.3.62_21.peg. KEGG R00734; MetaNetX MNXR105000.
- NAD+ + Prephenate -> 3-(4-hydroxyphenyl)pyruvate + CO2 + NADH in the cytosol. prephenate dehydrogenase (EC 1.3.1.12), encoded by 997888.3.4034_24.peg. MetaNetX MNXR4402.
- NADP+ + Prephenate -> 3-(4-hydroxyphenyl)pyruvate + CO2 + NADPH in the cytosol. PrephenateNADP+ oxidoreductase(decarboxylating) (EC 1.3.1.13), encoded by HMPREF1057_RS06580. MetaNetX MNXR4403.